One subsystem of BiGG (Jingyi-Cai/OptME), a genome-scale metabolic model of an organism or community that the file does not name: 275 reactions (part 2 of 2).
The model file names no subsystems; reactions are grouped by the subsystem or pathway that their identifiers have in BiGG, VMH, KEGG or MetaCyc, so a group may be only a fragment of its pathway.

reaction | equation | compartment | EC | gene rule | PMID
HMR 2560 | 15(R)-HEPE + H2O <-> 15(R)-hydroperoxy-EPE + 2 H+ | cytosol | - | - | -
HMR 2558 | 15(R)-hydroperoxy-EPE + 2 H+ -> 15-Hydroperoxyeicosatetraenoic acid | cytosol | - | - | -
Prostaglandin-Endoperoxide Synthase | H+ + Nicotinamide adenine dinucleotide phosphate - reduced + 2 O2 + Timnodonic acid C20:5, n-3 -> PGH3 + H2O + Nicotinamide adenine dinucleotide phosphate | cytosol | - | - | -
Long-Chain-Fatty-Acid Coenzyme A Ligase | ATP + Coenzyme A + Dodecanoate (n-C12:0) -> AMP + Dodecanoyl-CoA (n-C12:0CoA) + Diphosphate | endoplasmic reticulum | - | - | -
Long-Chain-Fatty-Acid Coenzyme A Ligase | Tridecanoic Acid + ATP + Coenzyme A -> Tridecanoyl Coenzyme A + AMP + Diphosphate | endoplasmic reticulum | - | - | -
Long-Chain-Fatty-Acid Coenzyme A Ligase | ATP + Coenzyme A + Tetradecanoate (n-C14:0) -> AMP + Diphosphate + Tetradecanoyl-CoA (n-C14:0CoA) | endoplasmic reticulum | - | - | -
Long-Chain-Fatty-Acid Coenzyme A Ligase | 5Z-Tetradecenoic Acid + ATP + Coenzyme A -> 5Z-Tetradecenoyl Coenzyme A + AMP + Diphosphate | endoplasmic reticulum | - | - | -
Long-Chain-Fatty-Acid Coenzyme A Ligase | 7Z-Tetradecenoic Acid + ATP + Coenzyme A -> Cis-Myrist-7-Enoyl Coenzyme A + AMP + Diphosphate | endoplasmic reticulum | - | - | -
Long-Chain-Fatty-Acid Coenzyme A Ligase | 7Z-Hexadecenoic Acid + ATP + Coenzyme A -> 7Z-Hexadecenoyl Coenzyme A + AMP + Diphosphate | endoplasmic reticulum | - | - | -
Long-Chain-Fatty-Acid Coenzyme A Ligase | ATP + Coenzyme A + Heptadecanoate C170 -> AMP + Heptadecanoyl coa + Diphosphate | endoplasmic reticulum | - | - | -
Long-Chain-Fatty-Acid Coenzyme A Ligase | ATP + Coenzyme A + Elaidic acid -> 9E-Octadecenoic Acid + AMP + Diphosphate | endoplasmic reticulum | - | - | -
Long-Chain-Fatty-Acid Coenzyme A Ligase | ATP + Coenzyme A + Vaccenic acid -> AMP + Diphosphate + Vaccenyl coenzyme A | endoplasmic reticulum | - | - | -
Long-Chain-Fatty-Acid Coenzyme A Ligase | Arachidic acid + ATP + Coenzyme A -> AMP + Arachidyl coenzyme A + Diphosphate | endoplasmic reticulum | - | - | -
Long-Chain-Fatty-Acid Coenzyme A Ligase | 11-cis-eicosenoate + ATP + Coenzyme A -> 11-cis-eicosenoyl-CoA + AMP + Diphosphate | endoplasmic reticulum | - | - | -
RE3225 | 11-cis-eicosenoyl-CoA + H+ + Malonyl CoA -> 3-oxo-13cis-docosenoyl-CoA + CO2 + Coenzyme A | endoplasmic reticulum | - | - | -
RE3230 | 3-oxo-13cis-docosenoyl-CoA + H+ + Nicotinamide adenine dinucleotide phosphate - reduced <-> 3(S)-hydroxy-13cis-docosenoyl-CoA + Nicotinamide adenine dinucleotide phosphate | endoplasmic reticulum | - | - | -
RE3231 | 3(S)-hydroxy-13cis-docosenoyl-CoA <-> Trans,cis-2,13-docosadienoyl-CoA + H2O | endoplasmic reticulum | - | - | -
RE3232 | Trans,cis-2,13-docosadienoyl-CoA + H+ + Nicotinamide adenine dinucleotide phosphate - reduced <-> Cis-13-docosenoyl-CoA + Nicotinamide adenine dinucleotide phosphate | endoplasmic reticulum | - | - | -
RE3226 | Cis-13-docosenoyl-CoA + H+ + Malonyl CoA -> 3-oxo-cis-15-tetracosaenoyl-CoA + CO2 + Coenzyme A | endoplasmic reticulum | - | - | -
RE3234 | 3-oxo-cis-15-tetracosaenoyl-CoA + H+ + Nicotinamide adenine dinucleotide phosphate - reduced <-> 3(S)-hydroxy-cis-15-tetracosaenoyl-CoA + Nicotinamide adenine dinucleotide phosphate | endoplasmic reticulum | - | - | -
RE3235 | 3(S)-hydroxy-cis-15-tetracosaenoyl-CoA <-> Trans,cis-2,15-tetracosadienoyl-CoA + H2O | endoplasmic reticulum | - | - | -
RE3236 | Trans,cis-2,15-tetracosadienoyl-CoA + H+ + Nicotinamide adenine dinucleotide phosphate - reduced <-> Nicotinamide adenine dinucleotide phosphate + Nervonyl coenzyme A | endoplasmic reticulum | - | - | -
RE3229 | Trans,cis-2,11-eicosadienoyl-CoA + H+ + Nicotinamide adenine dinucleotide phosphate - reduced <-> 11-cis-eicosenoyl-CoA + Nicotinamide adenine dinucleotide phosphate | endoplasmic reticulum | - | - | -
Long-Chain-Fatty-Acid Coenzyme A Ligase | 13Z-Eicosenoic Acid + ATP + Coenzyme A -> 13Z-Eicosenoyl Coenzyme A + AMP + Diphosphate | endoplasmic reticulum | - | - | -
Long-Chain-Fatty-Acid Coenzyme A Ligase | 5Z,8Z,11Z-Eicosatrienoic Acid + ATP + Coenzyme A -> 5Z,8Z,11Z-Eicosatrienoyl Coenzyme A + AMP + H+ + Diphosphate | endoplasmic reticulum | - | - | -
Long-Chain-Fatty-Acid Coenzyme A Ligase | Heneicosanoic Acid + ATP + Coenzyme A -> Heneicosanoyl Coenzyme A + AMP + Diphosphate | endoplasmic reticulum | - | - | -
Long-Chain-Fatty-Acid Coenzyme A Ligase | ATP + Coenzyme A + Behenate, Docosanoate -> AMP + Docosanoyl Coenzyme A + Diphosphate | endoplasmic reticulum | - | - | -
Long-Chain-Fatty-Acid Coenzyme A Ligase | Tricosanoic Acid + ATP + Coenzyme A -> Tricosanoyl Coenzyme A + AMP + Diphosphate | endoplasmic reticulum | - | - | -
Long-Chain-Fatty-Acid Coenzyme A Ligase | ATP + Coenzyme A + Stearidonic acid C18:4, n-3 -> AMP + Diphosphate + Stearidonyl coenzyme A | endoplasmic reticulum | - | - | -
Long-Chain-Fatty-Acid Coenzyme A Ligase | ATP + Coenzyme A + Eicosatetranoic acid -> AMP + Eicosatetranoyl coenzyme A + Diphosphate | endoplasmic reticulum | - | - | -
Long-Chain-Fatty-Acid Coenzyme A Ligase | ATP + Coenzyme A + Cervonic acid, C22:6 n-3 -> AMP + Cervonyl coenzyme A + Diphosphate | endoplasmic reticulum | - | - | -
Long-Chain-Fatty-Acid Coenzyme A Ligase | ATP + Coenzyme A + Dihomo-gamma-linolenic acid (n-6) -> AMP + Dihomo-gamma-linolenyl coenzyme A + Diphosphate | endoplasmic reticulum | - | - | -
Long-Chain-Fatty-Acid Coenzyme A Ligase | Adrenic acid + ATP + Coenzyme A -> Adrenyl coenzyme A + AMP + Diphosphate | endoplasmic reticulum | - | - | -
Long-Chain-Fatty-Acid Coenzyme A Ligase | ATP + Coenzyme A + Docosa-4,7,10,13,16-pentaenoic acid (n-6) -> AMP + Docosa-4,7,10,13,16-pentaenoyl coenzyme A + Diphosphate | endoplasmic reticulum | - | - | -
Long-Chain-Fatty-Acid Coenzyme A Ligase | 13Z,16Z-Docosadienoic Acid + ATP + Coenzyme A -> 13Z,16Z-Docosadienoyl Coenzyme A + AMP + Diphosphate | endoplasmic reticulum | - | - | -
3-Hydroxyacyl Coenzyme A Dehydrogenase | 3(S)-Hydroxy-Dihomo-Gama-Linolenoyl Coenzyme A + Nicotinamide adenine dinucleotide -> 3-oxo-dihomo-gama-linolenoyl-CoA + H+ + Nicotinamide adenine dinucleotide - reduced | mitochondrion | - | - | -
Acetyl Coenzyme A C-Acyltransferase | 3-oxo-dihomo-gama-linolenoyl-CoA + Coenzyme A -> Acetyl-CoA + Gamma-linolenoyl-CoA | mitochondrion | - | - | -
Acetyl Coa carboxylase  mitochondrial | Acetyl-CoA + ATP + Bicarbonate -> ADP + H+ + Malonyl CoA + Phosphate | mitochondrion | 6.4.1.2 | - | -
Acetyl Coenzyme A C-Acyltransferase | 4Z,7Z,10Z-Hexadecatrienoyl Coenzyme A + Acetyl-CoA <-> 3-Oxo-6Z,9Z,12Z-Octadecatrienoyl Coenzyme A + Coenzyme A | mitochondrion | - | - | -
3-Hydroxyacyl Coenzyme A Dehydrogenase | 3(S)-Hydroxy-6Z,9Z,12Z-Octadecatrienoyl Coenzyme A + Nicotinamide adenine dinucleotide <-> 3-Oxo-6Z,9Z,12Z-Octadecatrienoyl Coenzyme A + H+ + Nicotinamide adenine dinucleotide - reduced | mitochondrion | - | - | -
Medium-Chain Acyl Coenzyme A Dehydrogenase | Flavin adenine dinucleotide oxidized + Gamma-linolenoyl-CoA -> 2E,6Z,9Z,12Z-Octadecatetraenoyl Coenzyme A + Flavin adenine dinucleotide reduced | mitochondrion | - | - | -
Enoyl Coenzyme A Hydratase | 2E,6Z,9Z,12Z-Octadecatetraenoyl Coenzyme A + H2O -> 3(S)-Hydroxy-6Z,9Z,12Z-Octadecatrienoyl Coenzyme A | mitochondrion | - | - | -
Long-Chain-Fatty-Acid Coenzyme A Ligase | ATP + Coenzyme A + Octadecanoate (n-C18:0) -> AMP + Diphosphate + Stearoyl-CoA (n-C18:0CoA) | endoplasmic reticulum | - | - | -
B-ketoacyl synthetase (Anteiso-C17:1) | 2-Methylbutanoyl-CoA + 16 H+ + 6 Malonyl CoA + 11 Nicotinamide adenine dinucleotide phosphate - reduced -> 6 CO2 + 7 Coenzyme A + Fatty acid (Anteiso-C17:1) + 5 H2O + 11 Nicotinamide adenine dinucleotide phosphate | cytosol | 2.3.1.41 | - | -
B-ketoacyl synthetase (Anteiso-C17:0) | 2-Methylbutanoyl-CoA + 17 H+ + 6 Malonyl CoA + 12 Nicotinamide adenine dinucleotide phosphate - reduced -> 6 CO2 + 7 Coenzyme A + Fatty acid (Anteiso-C17:0) + 5 H2O + 12 Nicotinamide adenine dinucleotide phosphate | cytosol | 2.3.1.41 | - | -
B-ketoacyl synthetase (Iso-C17:1) | 16 H+ + Isovaleryl-CoA + 6 Malonyl CoA + 11 Nicotinamide adenine dinucleotide phosphate - reduced -> 6 CO2 + 7 Coenzyme A + Fatty acid (Iso-C17:1) + 5 H2O + 11 Nicotinamide adenine dinucleotide phosphate | cytosol | 2.3.1.41 | - | -
Fatty acid biosynthesis (n-C12:0) | Decanoyl-ACP (n-C10:0ACP) + 3 H+ + Malonyl-[acyl-carrier protein] + 2 Nicotinamide adenine dinucleotide phosphate - reduced -> Acyl carrier protein + CO2 + Dodecanoyl-ACP (n-C12:0ACP) + H2O + 2 Nicotinamide adenine dinucleotide phosphate | cytosol | - | - | -
Fatty acid biosynthesis (n-C14:1) | Dodecanoyl-ACP (n-C12:0ACP) + 2 H+ + Malonyl-[acyl-carrier protein] + Nicotinamide adenine dinucleotide phosphate - reduced -> Acyl carrier protein + CO2 + H2O + Nicotinamide adenine dinucleotide phosphate + Cis-tetradec-7-enoyl-[acyl-carrier protein] (n-C14:1) | cytosol | - | - | -
Fatty acid biosynthesis (n-C14:0) | Dodecanoyl-ACP (n-C12:0ACP) + 3 H+ + Malonyl-[acyl-carrier protein] + 2 Nicotinamide adenine dinucleotide phosphate - reduced -> Acyl carrier protein + CO2 + H2O + Myristoyl-ACP (n-C14:0ACP) + 2 Nicotinamide adenine dinucleotide phosphate | cytosol | - | - | -
Fatty acid biosynthesis (n-C16:0) | 3 H+ + Malonyl-[acyl-carrier protein] + Myristoyl-ACP (n-C14:0ACP) + 2 Nicotinamide adenine dinucleotide phosphate - reduced -> Acyl carrier protein + CO2 + H2O + 2 Nicotinamide adenine dinucleotide phosphate + Palmitoyl-ACP (n-C16:0ACP) | cytosol | - | - | -
3-hydroxy-octadecanoyl-ACP synthesis | 2 H+ + Malonyl-[acyl-carrier protein] + Nicotinamide adenine dinucleotide phosphate - reduced + Palmitoyl-ACP (n-C16:0ACP) -> (R)-3-Hydroxyoctadecanoyl-[acyl-carrier protein] + Acyl carrier protein + CO2 + Nicotinamide adenine dinucleotide phosphate | cytosol | - | - | -
Fatty acid biosynthesis (n-C18:0) | 3 H+ + Malonyl-[acyl-carrier protein] + 2 Nicotinamide adenine dinucleotide phosphate - reduced + Palmitoyl-ACP (n-C16:0ACP) -> Acyl carrier protein + CO2 + H2O + 2 Nicotinamide adenine dinucleotide phosphate + Octadecanoyl-ACP (n-C18:0ACP) | cytosol | - | - | -
Fatty acid biosynthesis (n-C20:0) | 3 H+ + Malonyl-[acyl-carrier protein] + 2 Nicotinamide adenine dinucleotide phosphate - reduced + Octadecanoyl-ACP (n-C18:0ACP) -> Acyl carrier protein + Eicosanoyl-ACP (n-C20:0) + CO2 + H2O + 2 Nicotinamide adenine dinucleotide phosphate | cytosol | - | - | -
Fatty acid biosynthesis (n-C22:0) | Eicosanoyl-ACP (n-C20:0) + 3 H+ + Malonyl-[acyl-carrier protein] + 2 Nicotinamide adenine dinucleotide phosphate - reduced -> Acyl carrier protein + Docosanoyl-ACP (n-C22:0) + CO2 + H2O + 2 Nicotinamide adenine dinucleotide phosphate | cytosol | - | - | -
Fatty acid biosynthesis (n-C24:0) | Docosanoyl-ACP (n-C22:0) + 3 H+ + Malonyl-[acyl-carrier protein] + 2 Nicotinamide adenine dinucleotide phosphate - reduced -> Acyl carrier protein + CO2 + H2O + Tetracosanoyl-ACP (n-C24:0) + 2 Nicotinamide adenine dinucleotide phosphate | cytosol | - | - | -
Fatty acid biosynthesis (n-C22:1) | Eicosanoyl-ACP (n-C20:0) + 2 H+ + Malonyl-[acyl-carrier protein] + Nicotinamide adenine dinucleotide phosphate - reduced -> Acyl carrier protein + Dosa-11-enoyl-ACP (n-C20:1) + CO2 + H2O + Nicotinamide adenine dinucleotide phosphate | cytosol | - | - | -
Fatty acid biosynthesis (n-C20:1) | 2 H+ + Malonyl-[acyl-carrier protein] + Nicotinamide adenine dinucleotide phosphate - reduced + Octadecanoyl-ACP (n-C18:0ACP) -> Acyl carrier protein + Cis-eicosa-11-enoyl-[acyl-carrier protein] (n-C20:1) + CO2 + H2O + Nicotinamide adenine dinucleotide phosphate | cytosol | - | - | -
Fatty acid biosynthesis (n-C18:1) | 2 H+ + Malonyl-[acyl-carrier protein] + Nicotinamide adenine dinucleotide phosphate - reduced + Palmitoyl-ACP (n-C16:0ACP) -> Acyl carrier protein + CO2 + H2O + Nicotinamide adenine dinucleotide phosphate + Cis-octadec-11-enoyl-[acyl-carrier protein] (n-C18:1) | cytosol | - | - | -
C190cSN | S-Adenosyl-L-methionine + Cis-octadec-11-enoyl-[acyl-carrier protein] (n-C18:1) -> S-Adenosyl-L-homocysteine + 19 carbon cyclopropane-ACP + H+ | cytosol | - | - | -
Fatty acid biosynthesis (n-C18:2) | H+ + Malonyl-[acyl-carrier protein] + Palmitoyl-ACP (n-C16:0ACP) -> Acyl carrier protein + CO2 + H2O + Octadecynoyl ACP n C182ACP | cytosol | - | - | -
Fatty acid biosynthesis (n-C16:1) | 2 H+ + Malonyl-[acyl-carrier protein] + Myristoyl-ACP (n-C14:0ACP) + Nicotinamide adenine dinucleotide phosphate - reduced -> Acyl carrier protein + CO2 + H2O + Cis-hexadec-9-enoyl-[acyl-carrier protein] (n-C16:1) + Nicotinamide adenine dinucleotide phosphate | cytosol | - | - | -
3-hydroxy-palmetoyl-ACP synthesis | 2 H+ + Malonyl-[acyl-carrier protein] + Myristoyl-ACP (n-C14:0ACP) + Nicotinamide adenine dinucleotide phosphate - reduced -> R-3-hydroxypalmitoyl-[acyl-carrier protein] + Acyl carrier protein + CO2 + Nicotinamide adenine dinucleotide phosphate | cytosol | - | - | -
RE0577 | Arachidyl coenzyme A + H2O -> Arachidic acid + Coenzyme A + H+ | mitochondrion | - | - | -
RE0577 | Arachidyl coenzyme A + H2O -> Arachidic acid + Coenzyme A + H+ | peroxisome | - | - | -
RE0578 | Docosanoyl Coenzyme A + H2O -> Coenzyme A + Behenate, Docosanoate + H+ | peroxisome | - | - | -
RE0579 | H2O + Lignocericyl coenzyme A -> Coenzyme A + H+ + Lignoceric acid | peroxisome | - | - | -
RE0580 | H+ + Malonyl CoA + Palmitoyl-CoA (n-C16:0CoA) -> 3-Oxooctadecanoyl-CoA + CO2 + Coenzyme A | compartment l | 2.3.1.199 | - | -
RE0582 | 3-hydroxyoctadecanoyl-CoA(4-) -> H2O + Trans-Octadec-2-enoyl-CoA | nucleus | 4.2.1.134 | - | -
RE0583 | H+ + Nicotinamide adenine dinucleotide phosphate - reduced + Trans-Octadec-2-enoyl-CoA -> Nicotinamide adenine dinucleotide phosphate + Stearoyl-CoA (n-C18:0CoA) | nucleus | 1.3.1, 1.3.1.38, 1.3.1.93 | - | -
RE3241 | H+ + Hexadecenoyl-CoA (n-C16:1CoA) + Malonyl CoA -> 3-oxo-cis-9-octadecenoyl-CoA + CO2 + Coenzyme A | endoplasmic reticulum | - | - | -
RE3242 | 3-oxo-cis-9-octadecenoyl-CoA + H+ + Nicotinamide adenine dinucleotide phosphate - reduced <-> 3(S)-hydroxy-cis-9-octadecenoyl-CoA + Nicotinamide adenine dinucleotide phosphate | endoplasmic reticulum | - | - | -
RE3243 | 3(S)-hydroxy-cis-9-octadecenoyl-CoA <-> Trans,cis-2,9-octadecadienoyl-CoA + H2O | endoplasmic reticulum | - | - | -
RE3244 | Trans,cis-2,9-octadecadienoyl-CoA + H+ + Nicotinamide adenine dinucleotide phosphate - reduced <-> Nicotinamide adenine dinucleotide phosphate + Octadecenoyl-CoA (n-C18:1CoA) | endoplasmic reticulum | - | - | -
RE3224 | H+ + Malonyl CoA + Octadecenoyl-CoA (n-C18:1CoA) -> 3-oxo-11-cis-eicosenoyl-CoA + CO2 + Coenzyme A | endoplasmic reticulum | - | - | -
RE3227 | 3-oxo-11-cis-eicosenoyl-CoA + H+ + Nicotinamide adenine dinucleotide phosphate - reduced <-> 3(S)-hydroxy-11-cis-eicosenoyl-CoA + Nicotinamide adenine dinucleotide phosphate | endoplasmic reticulum | - | - | -
RE3228 | 3(S)-hydroxy-11-cis-eicosenoyl-CoA <-> Trans,cis-2,11-eicosadienoyl-CoA + H2O | endoplasmic reticulum | - | - | -
Desaturation of Myristic Acid to 9-Tetradecenoic Acid | H+ + Nicotinamide adenine dinucleotide - reduced + O2 + Tetradecanoyl-CoA (n-C14:0CoA) -> 2 H2O + Nicotinamide adenine dinucleotide + Tetradecenoyl Coenzyme A (N-C14:1) | cytosol | - | - | -
Butyrate Coenzyme A Ligase | Valeric Acid + ATP + Coenzyme A -> Pentanoyl Coenzyme A + AMP + Diphosphate | cytosol | - | - | -
Butyrate Coenzyme A Ligase | ATP + Caproic Acid + Coenzyme A -> AMP + Hexanoyl-CoA (n-C6:0CoA) + Diphosphate | cytosol | - | - | -
Butyrate Coenzyme A Ligase | Heptylic Acid + ATP + Coenzyme A -> Heptanoyl Coenzyme A + AMP + Diphosphate | cytosol | - | - | -
Butyrate Coenzyme A Ligase | Nonanoate + ATP + Coenzyme A -> Nonanoyl Coenzyme A + AMP + Diphosphate | cytosol | - | - | -
Long-Chain-Fatty-Acid Coenzyme A Ligase | Tridecanoic Acid + ATP + Coenzyme A -> Tridecanoyl Coenzyme A + AMP + Diphosphate | cytosol | - | - | -
Long-Chain-Fatty-Acid Coenzyme A Ligase | 7Z-Tetradecenoic Acid + ATP + Coenzyme A -> Cis-Myrist-7-Enoyl Coenzyme A + AMP + Diphosphate | cytosol | - | - | -
Long-Chain-Fatty-Acid Coenzyme A Ligase | 10Z-Heptadecenoic Acid + ATP + Coenzyme A -> 10Z-Heptadecenoyl Coenzyme A + AMP + Diphosphate | cytosol | - | - | -
Long-Chain-Fatty-Acid Coenzyme A Ligase | 9Z-Heptadecenoic Acid + ATP + Coenzyme A -> 9Z-Heptadecenoyl Coenzyme A + AMP + Diphosphate | cytosol | - | - | -
Long-Chain-Fatty-Acid Coenzyme A Ligase | 13Z-Eicosenoic Acid + ATP + Coenzyme A -> 13Z-Eicosenoyl Coenzyme A + AMP + Diphosphate | cytosol | - | - | -
Long-Chain-Fatty-Acid Coenzyme A Ligase | 8Z,11Z-Eicosadienoic Acid + ATP + Coenzyme A -> 8Z,11Z-Eicosadienoyl Coenzyme A + AMP + Diphosphate | cytosol | - | - | -
Long-Chain-Fatty-Acid Coenzyme A Ligase | 17Z-Hexacosenoic Acid + ATP + Coenzyme A -> 17Z-Hexacosenoyl Coenzyme A + AMP + Diphosphate | cytosol | - | - | -
Long-Chain-Fatty-Acid Coenzyme A Ligase | 13Z,16Z,19Z-Docosatrienoic Acid + ATP + Coenzyme A -> 13Z,16Z,19Z-Docosatrienoyl Coenzyme A + AMP + Diphosphate | cytosol | - | - | -
Long-Chain-Fatty-Acid Coenzyme A Ligase | 13Z,16Z-Docosadienoic Acid + ATP + Coenzyme A -> 13Z,16Z-Docosadienoyl Coenzyme A + AMP + Diphosphate | cytosol | - | - | -
Long-Chain-Fatty-Acid Coenzyme A Ligase | 10Z,13Z,16Z-Docosatriynoic Acid + ATP + Coenzyme A -> Cis,cis,cis-10,13,16-docosatrienoyl-CoA + AMP + Diphosphate | cytosol | - | - | -
Very-Long-Chain 3-Oxoacyl Coenzyme A Synthase | H+ + Heptadecanoyl coa + Malonyl CoA -> 3-Oxononadecanoyl Coenzyme A + CO2 + Coenzyme A | cytosol | - | - | -
Very-Long-Chain 3-Oxoacyl Coenzyme A Reductase | 3-Oxononadecanoyl Coenzyme A + H+ + Nicotinamide adenine dinucleotide phosphate - reduced -> 3-Hydroxynonadecanoyl Coenzyme A + Nicotinamide adenine dinucleotide phosphate | cytosol | - | - | -
Very-Long-Chain (3R)-3-Hydroxyacyl Coenzyme A Dehydratase | 3-Hydroxynonadecanoyl Coenzyme A -> (2E)-Nonadecenoyl Coenzyme A + H2O | cytosol | - | - | -
Very-Long-Chain Enoyl Coenzyme A Reductase | (2E)-Nonadecenoyl Coenzyme A + H+ + Nicotinamide adenine dinucleotide phosphate - reduced -> Nonadecanoyl Coenzyme A + Nicotinamide adenine dinucleotide phosphate | cytosol | - | - | -
Stearoyl Coenzyme A 9-Desaturase | H+ + Nicotinamide adenine dinucleotide phosphate - reduced + O2 + Tetradecanoyl-CoA (n-C14:0CoA) -> Cis-Myrist-7-Enoyl Coenzyme A + 2 H2O + Nicotinamide adenine dinucleotide phosphate | cytosol | - | - | -
Stearoyl Coenzyme A 9-Desaturase | H+ + Nicotinamide adenine dinucleotide phosphate - reduced + O2 + Tetradecanoyl-CoA (n-C14:0CoA) -> 5Z-Tetradecenoyl Coenzyme A + 2 H2O + Nicotinamide adenine dinucleotide phosphate | cytosol | - | - | -
Stearoyl Coenzyme A 9-Desaturase | H+ + Nicotinamide adenine dinucleotide phosphate - reduced + O2 + Palmitoyl-CoA (n-C16:0CoA) -> 7Z-Hexadecenoyl Coenzyme A + 2 H2O + Nicotinamide adenine dinucleotide phosphate | cytosol | - | - | -
Stearoyl Coenzyme A 9-Desaturase | H+ + Heptadecanoyl coa + Nicotinamide adenine dinucleotide phosphate - reduced + O2 -> 10Z-Heptadecenoyl Coenzyme A + 2 H2O + Nicotinamide adenine dinucleotide phosphate | cytosol | - | - | -
HMR 2374 | 3-oxo-dihomo-gama-linolenoyl-CoA + H+ + Nicotinamide adenine dinucleotide phosphate - reduced -> 3(S)-Hydroxy-Dihomo-Gama-Linolenoyl Coenzyme A + Nicotinamide adenine dinucleotide phosphate | cytosol | - | - | -
HMR 2376 | 3(S)-Hydroxy-Dihomo-Gama-Linolenoyl Coenzyme A -> Trans-2-cis,cis,cis-8,11,14-eicosatetraenoyl-CoA + H2O | cytosol | - | - | -
HMR 2391 | 2E,7Z,10Z,13Z,16Z-docosapentaenoyl-CoA + H+ + Nicotinamide adenine dinucleotide phosphate - reduced -> Adrenyl coenzyme A + Nicotinamide adenine dinucleotide phosphate | cytosol | - | - | -
HMR 2472 | H+ + Alpha-Linolenoyl-CoA + Nicotinamide adenine dinucleotide phosphate - reduced + O2 -> 2 H2O + Nicotinamide adenine dinucleotide phosphate + Stearidonyl coenzyme A | cytosol | - | - | -
Fatty-acyl-CoA elongation (n-C20:4CoA) | 3 H+ + Malonyl CoA + 2 Nicotinamide adenine dinucleotide phosphate - reduced + Stearidonyl coenzyme A -> CO2 + Coenzyme A + Eicosatetranoyl coenzyme A + H2O + 2 Nicotinamide adenine dinucleotide phosphate | cytosol | - | - | -
HMR 2484 | Eicosatetranoyl coenzyme A + H+ + Nicotinamide adenine dinucleotide phosphate - reduced + O2 -> 2 H2O + Nicotinamide adenine dinucleotide phosphate + Timnodonyl coenzyme A | cytosol | - | - | -
Fatty-acyl-CoA elongation (n-C20:5CoA) | 3 H+ + Malonyl CoA + 2 Nicotinamide adenine dinucleotide phosphate - reduced + Timnodonyl coenzyme A -> Clupanodonyl CoA + CO2 + Coenzyme A + H2O + 2 Nicotinamide adenine dinucleotide phosphate | cytosol | - | - | -
HMR 2495 | Clupanodonyl CoA + H+ + Nicotinamide adenine dinucleotide phosphate - reduced + O2 -> Cervonyl coenzyme A + 2 H2O + Nicotinamide adenine dinucleotide phosphate | cytosol | - | - | -
HMR 2571 | 15(R)-HEPE + H2O <-> 15(R)-hydroperoxy-EPE + 2 H+ | endoplasmic reticulum | - | - | -
Long-Chain-Fatty-Acid Coenzyme A Ligase | ATP + Coenzyme A + Tetradecenoate (n-C14:1) -> 9E-Tetradecenoyl Coenzyme A + AMP + Diphosphate | endoplasmic reticulum | - | - | -
Long-Chain-Fatty-Acid Coenzyme A Ligase | ATP + Coenzyme A + Pentadecanoate C150 -> AMP + Diphosphate + Pentadecanoyl Coenzyme A | endoplasmic reticulum | - | - | -
Long-Chain-Fatty-Acid Coenzyme A Ligase | 10Z-Heptadecenoic Acid + ATP + Coenzyme A -> 10Z-Heptadecenoyl Coenzyme A + AMP + Diphosphate | endoplasmic reticulum | - | - | -
Long-Chain-Fatty-Acid Coenzyme A Ligase | 9Z-Heptadecenoic Acid + ATP + Coenzyme A -> 9Z-Heptadecenoyl Coenzyme A + AMP + Diphosphate | endoplasmic reticulum | - | - | -
Long-Chain-Fatty-Acid Coenzyme A Ligase | 13Z-Octadecenoic Acid + ATP + Coenzyme A -> 13Z-Octadecenoyl Coenzyme A + AMP + Diphosphate | endoplasmic reticulum | - | - | -
Long-Chain-Fatty-Acid Coenzyme A Ligase | ATP + Coenzyme A + Linoelaidic acid (all trans C18:2) -> AMP + Linoelaidyl coenzyme A + Diphosphate | endoplasmic reticulum | - | - | -
Long-Chain-Fatty-Acid Coenzyme A Ligase | Nonadecanoic Acid + ATP + Coenzyme A -> Nonadecanoyl Coenzyme A + AMP + Diphosphate | endoplasmic reticulum | - | - | -
Long-Chain-Fatty-Acid Coenzyme A Ligase | 9Z-Eicosenoic Acid + ATP + Coenzyme A -> 9Z-Eicosenoyl Coenzyme A + AMP + Diphosphate | endoplasmic reticulum | - | - | -
Long-Chain-Fatty-Acid Coenzyme A Ligase | 8Z,11Z-Eicosadienoic Acid + ATP + Coenzyme A -> 8Z,11Z-Eicosadienoyl Coenzyme A + AMP + Diphosphate | endoplasmic reticulum | - | - | -
Long-Chain-Fatty-Acid Coenzyme A Ligase | ATP + Coenzyme A + 13Z)-13-docosenoic acid -> Cis-13-docosenoyl-CoA + AMP + Diphosphate | endoplasmic reticulum | - | - | -
Long-Chain-Fatty-Acid Coenzyme A Ligase | 11Z-Docosenoic Acid + ATP + Coenzyme A -> 11Z-Docosenoyl Coenzyme A + AMP + Diphosphate | endoplasmic reticulum | - | - | -
Long-Chain-Fatty-Acid Coenzyme A Ligase | ATP + Coenzyme A + Lignoceric acid -> AMP + Diphosphate + Tetracosanoyl CoA n C240CoA | endoplasmic reticulum | - | - | -
Long-Chain-Fatty-Acid Coenzyme A Ligase | ATP + Coenzyme A + Nervonic acid -> AMP + Nervonyl coenzyme A + Diphosphate | endoplasmic reticulum | - | - | -
Long-Chain-Fatty-Acid Coenzyme A Ligase | ATP + Coenzyme A + Hexacosanoate n C260 -> AMP + Hexacosanoyl CoA n C260CoA + Diphosphate | endoplasmic reticulum | - | - | -
Long-Chain-Fatty-Acid Coenzyme A Ligase | 17Z-Hexacosenoic Acid + ATP + Coenzyme A -> 17Z-Hexacosenoyl Coenzyme A + AMP + Diphosphate | endoplasmic reticulum | - | - | -
Long-Chain-Fatty-Acid Coenzyme A Ligase | ATP + Clupanodonic acid + Coenzyme A -> AMP + Clupanodonyl CoA + Diphosphate | endoplasmic reticulum | - | - | -
Long-Chain-Fatty-Acid Coenzyme A Ligase | ATP + Coenzyme A + Tetracosapentaenoic acid, n-3 -> AMP + Diphosphate + Tetracosapentaenoyl coenzyme A, n-3 | endoplasmic reticulum | - | - | -
Long-Chain-Fatty-Acid Coenzyme A Ligase | 11Z,14Z,17Z-Eicosatrienoic Acid + ATP + Coenzyme A -> 11Z,14Z,17Z-Eicosatrienoyl Coenzyme A + AMP + Diphosphate | endoplasmic reticulum | - | - | -
Long-Chain-Fatty-Acid Coenzyme A Ligase | 13Z,16Z,19Z-Docosatrienoic Acid + ATP + Coenzyme A -> 13Z,16Z,19Z-Docosatrienoyl Coenzyme A + AMP + Diphosphate | endoplasmic reticulum | - | - | -
Long-Chain-Fatty-Acid Coenzyme A Ligase | ATP + Coenzyme A + Tetracosatetraenoic acid n-6 -> AMP + Diphosphate + Tetracosatetraenoyl coenzyme A | endoplasmic reticulum | - | - | -
Long-Chain-Fatty-Acid Coenzyme A Ligase | 11Z,14Z-Eicosadienoic Acid + ATP + Coenzyme A -> Cis,cis-11,14-eicosadienoyl-CoA + AMP + Diphosphate | endoplasmic reticulum | - | - | -
2, 4-Dienoyl Coenzyme A Reductase (NADPH) | 2-Trans-Cis,Cis,Cis,Cis-4,8,11,14-Eicosapentaenoyl Coenzyme A + H+ + Nicotinamide adenine dinucleotide phosphate - reduced -> Trans-3-Cis-8,11,14-Eicosatetraenoyl Coenzyme A + Nicotinamide adenine dinucleotide phosphate | mitochondrion | - | - | -
Dodecenoyl Coenzyme A Isomerase | Trans-3-Cis-8,11,14-Eicosatetraenoyl Coenzyme A -> Trans-2-cis,cis,cis-8,11,14-eicosatetraenoyl-CoA | mitochondrion | - | - | -
Medium-Chain Acyl Coenzyme A Dehydrogenase | Dihomo-gamma-linolenyl coenzyme A + Flavin adenine dinucleotide oxidized -> Trans-2-cis,cis,cis-8,11,14-eicosatetraenoyl-CoA + Flavin adenine dinucleotide reduced | mitochondrion | - | - | -
Enoyl Coenzyme A Hydratase | 3(S)-Hydroxy-Dihomo-Gama-Linolenoyl Coenzyme A -> Trans-2-cis,cis,cis-8,11,14-eicosatetraenoyl-CoA + H2O | mitochondrion | - | - | -
Medium-Chain Acyl Coenzyme A Dehydrogenase | 4Z,7Z,10Z-Hexadecatrienoyl Coenzyme A + O2 -> 2E,4Z,7Z,10Z-Hexadecatetraenoyl Coenzyme A + Hydrogen peroxide | mitochondrion | - | - | -
2, 4-Dienoyl Coenzyme A Reductase (NADPH) | 2E,4Z,7Z,10Z-Hexadecatetraenoyl Coenzyme A + H+ + Nicotinamide adenine dinucleotide phosphate - reduced <-> 3Z,7Z,10Z-Hexadecatrienoyl Coenzyme A + Nicotinamide adenine dinucleotide phosphate | mitochondrion | - | - | -
Stearoyl-CoA desaturase (n-C18:0CoA -> n-C18:1CoA) | H+ + Nicotinamide adenine dinucleotide phosphate - reduced + O2 + Stearyl CoA n C180CoA -> 2 H2O + Nicotinamide adenine dinucleotide phosphate + Oleoyl CoA n C1819CoA | cytosol | - | - | -

Subsystem: Fatty acid synthesis